blankName (saracardoso/Metabolic_Models): Pentose and glucuronate interconversions
Organism: Homo sapiens
15 reactions and 13 genes.

reaction | equation | compartment | EC | gene rule | PMID
MAR04592 | D-xylose + H+ + NADPH -> NADP+ + xylitol | cytosol | 1.1.1.21 | AKR1B1 or AKR1B10 | - Closed in the default model.
MAR04591 | NAD+ + xylitol -> H+ + L-xylulose + NADH | cytosol | 1.1.1.15 | PECR or MECR | 13373783 Closed in the default model.
MAR04590 | H+ + L-xylulose + NADPH -> NADP+ + xylitol | cytosol | 1.1.1.10 | DCXR | 28341, 4397414, 6821187
MAR04593 | NAD+ + xylitol -> D-xylulose + H+ + NADH | cytosol | 1.1.1.9 | SORD | -
MAR08342 | H+ + L-xylulose + NADH <-> L-arabitol + NAD+ | cytosol | - | - | -
MAR08353 | 3-dehydro-L-gulonate + H+ <-> CO2 + L-xylulose | cytosol | - | - | -
MAR04595 | ADP + D-xylulose-5-phosphate + H+ -> ATP + D-xylulose | cytosol | 2.7.1.17 | XYLB | - Closed in the default model.
MAR08341 | H+ + L-arabinose + NADPH -> L-arabitol + NADP+ | cytosol | 1.1.1.21, 1.1.1.2 | AKR7A2 or AKR1B1 or AKR1A1 | -
MAR08344 | glucuronate + H+ + NADPH <-> L-gulonate + NADP+ | endoplasmic reticulum | - | AKR1A1 | -
MAR08352 | 3-dehydro-L-gulonate + H+ + NADH <-> L-gulonate + NAD+ | cytosol | - | CRYL1 | -
MAR06537 | glucuronate + H+ + NADPH <-> L-gulonate + NADP+ | cytosol | 1.1.1.2 | AKR1A1 | 1748675
MAR08726 | ATP + D-ribulose -> ADP + H+ + ribulose-5-phosphate | cytosol | - | RBKS | - Closed in the default model.
MAR08727 | H2O + UDP-glucuronate -> D-glucuronate 1-phosphate + 2 H+ + UMP | cytosol | 2.4.1.117 | ALG5 | -
MAR08728 | D-glucuronate 1-phosphate + H2O -> glucuronate + Pi | cytosol | - | - | -
MAR08729 | H2O + UDP-glucuronate -> glucuronate + H+ + UDP | cytosol | 4.1.1.35 | UXS1 | -

Genes: DCXR, PECR, MECR, AKR1B1, AKR1B10, SORD, XYLB, AKR7A2, AKR1A1, CRYL1, RBKS, ALG5, UXS1